Pathway: Metabolic pathways - Porphyrobacter sp. CACIAM 03H1 (part 2 of 3)
KEGG pathway porc01100
Organism: Porphyrobacter sp. CACIAM 03H1 (Prokaryotes > Bacteria > Alphaproteobacteria > Porphyrobacter)
Projected from a reference pathway through KEGG orthologs, so not all of it need apply to this organism.
Only part of this genome's gene assignments is listed here.

Ornithine-ammonia cycle (module M00978, partly present):
1. Ammonia <=> L-Glutamine. ATP + L-Glutamate + Ammonia <=> ADP + Orthophosphate + L-Glutamine (R00253, EC 6.3.1.2). Catalysed by glutamine synthetase: glnA (CBR61_06425).
2. L-Glutamine <=> Carbamoyl phosphate. 2 ATP + L-Glutamine + HCO3- + H2O <=> 2 ADP + Orthophosphate + L-Glutamate + Carbamoyl phosphate (R00575, EC 6.3.5.5). Catalysed by carbamoyl-phosphate synthase large subunit: CBR61_10195.
3. Carbamoyl phosphate <=> L-Citrulline. Reaction R01398 (argF), as in step 1 of module M00844.
4. L-Citrulline <=> N-(L-Arginino)succinate. Reaction R01954 (CBR61_12210), as in step 2 of module M00844.
5. N-(L-Arginino)succinate <=> L-Arginine. Reaction R01086 (argH), as in step 3 of module M00844.
6. L-Arginine <=> CO2 + Ammonia. Reaction R13308.

Isoleucine biosynthesis, pyruvate => 2-oxobutanoate (module M00535, partly present):
1. Pyruvate <=> (R)-2-Methylmalate. Reaction R07399.
2. (R)-2-Methylmalate <=> 2-Methylmaleate. (R)-2-Methylmalate <=> 2-Methylmaleate + H2O (R03896, EC 4.2.1.35). Catalysed by 3-isopropylmalate/(R)-2-methylmalate dehydratase large subunit: leuC; 3-isopropylmalate/(R)-2-methylmalate dehydratase small subunit: leuD.
3. 2-Methylmaleate <=> D-erythro-3-Methylmalate. 2-Methylmaleate + H2O <=> D-erythro-3-Methylmalate (R03898, EC 4.2.1.35). Catalysed by 3-isopropylmalate/(R)-2-methylmalate dehydratase large subunit: leuC; 3-isopropylmalate/(R)-2-methylmalate dehydratase small subunit: leuD.
4. D-erythro-3-Methylmalate <=> 2-Oxobutanoate. 2-Oxobutanoate + CO2 + NADH + H+ <=> D-erythro-3-Methylmalate + NAD+ (R00994, EC 1.1.1.85). Catalysed by 3-isopropylmalate dehydrogenase: leuB.

dTDP-L-Rha biosynthesis, Glc-1P => dTDP-L-Rha (module M00793, partly present):
1. D-Glucose 1-phosphate <=> dTDP-glucose. dTTP + D-Glucose 1-phosphate <=> Diphosphate + dTDP-glucose (R02328, EC 2.7.7.24). Catalysed by glucose-1-phosphate thymidylyltransferase: rfbA (CBR61_00015), rfbA (CBR61_01630).
2. dTDP-glucose <=> dTDP-4-oxo-6-deoxy-D-glucose. dTDP-glucose <=> dTDP-4-oxo-6-deoxy-D-glucose + H2O (R06513, EC 4.2.1.46). Catalysed by dTDP-glucose 4,6-dehydratase: rfbB (CBR61_01605).
3. dTDP-4-oxo-6-deoxy-D-glucose <=> dTDP-4-dehydro-beta-L-rhamnose (R06514, EC 5.1.3.13). Catalysed by dTDP-4-dehydrorhamnose 3,5-epimerase: rfbC (CBR61_00010), rfbC (CBR61_01625).
4. dTDP-4-dehydro-beta-L-rhamnose <=> dTDP-L-rhamnose. Reaction R02777.

Thiamine biosynthesis, archaea, AIR (+ NAD+) => TMP/TPP (module M00896, partly present):
1. Glycine + NAD+ <=> ADP-5-ethyl-4-methylthiazole-2-carboxylate. Reaction R12026.
2. ADP-5-ethyl-4-methylthiazole-2-carboxylate <=> 2-(2-Carboxy-4-methylthiazol-5-yl)ethyl phosphate. Reaction R10711.
3. New starting compound: Aminoimidazole ribotide <=> 4-Amino-2-methyl-5-(phosphooxymethyl)pyrimidine. Aminoimidazole ribotide + S-Adenosyl-L-methionine <=> 4-Amino-2-methyl-5-(phosphooxymethyl)pyrimidine + 5'-Deoxyadenosine + L-Methionine + Formate + CO (R03472, EC 4.1.99.17). Catalysed by phosphomethylpyrimidine synthase: CBR61_05195.
4. 4-Amino-2-methyl-5-(phosphooxymethyl)pyrimidine <=> 4-Amino-5-hydroxymethyl-2-methylpyrimidine diphosphate. ATP + 4-Amino-2-methyl-5-(phosphooxymethyl)pyrimidine <=> ADP + 4-Amino-5-hydroxymethyl-2-methylpyrimidine diphosphate (R04509, EC 2.7.4.7). Catalysed by hydroxymethylpyrimidine/phosphomethylpyrimidine kinase: thiD (CBR61_04705).
5. 4-Amino-5-hydroxymethyl-2-methylpyrimidine diphosphate + 2-(2-Carboxy-4-methylthiazol-5-yl)ethyl phosphate <=> Thiamin monophosphate. Reaction R10712.
6. Thiamin monophosphate <=> Thiamin diphosphate. ATP + Thiamin monophosphate <=> ADP + Thiamin diphosphate (R00617, EC 2.7.4.16). Catalysed by thiamine-monophosphate kinase: thiL (CBR61_07410).

C10-C20 isoprenoid biosynthesis, bacteria (module M00364, partly present):
1. Dimethylallyl diphosphate + Isopentenyl diphosphate <=> Geranyl diphosphate. Dimethylallyl diphosphate + Isopentenyl diphosphate <=> Diphosphate + Geranyl diphosphate (R01658, EC 2.5.1.1). Catalysed by farnesyl diphosphate synthase: CBR61_10060.
2. Geranyl diphosphate + Isopentenyl diphosphate <=> trans,trans-Farnesyl diphosphate. Geranyl diphosphate + Isopentenyl diphosphate <=> Diphosphate + trans,trans-Farnesyl diphosphate (R02003, EC 2.5.1.10). Catalysed by farnesyl diphosphate synthase: CBR61_10060.
3. trans,trans-Farnesyl diphosphate + Isopentenyl diphosphate <=> Geranylgeranyl diphosphate. Reaction R02061.

Further reactions:
- 3-Oxopalmitoyl-CoA <=> Tetradecanoyl-CoA + Acetyl-CoA. Tetradecanoyl-CoA + Acetyl-CoA <=> CoA + 3-Oxopalmitoyl-CoA (R03991, EC 2.3.1.16). Catalysed by acetyl-CoA acyltransferase: CBR61_06235.
- 3-Oxotetradecanoyl-CoA <=> Lauroyl-CoA + Acetyl-CoA. Lauroyl-CoA + Acetyl-CoA <=> CoA + 3-Oxotetradecanoyl-CoA (R03858, EC 2.3.1.16). Catalysed by acetyl-CoA acyltransferase: CBR61_06235.
- 3-Oxododecanoyl-CoA <=> Decanoyl-CoA + Acetyl-CoA. Decanoyl-CoA + Acetyl-CoA <=> CoA + 3-Oxododecanoyl-CoA (R04742, EC 2.3.1.16). Catalysed by acetyl-CoA acyltransferase: CBR61_06235.
- 3-Oxodecanoyl-CoA <=> Octanoyl-CoA + Acetyl-CoA. Octanoyl-CoA + Acetyl-CoA <=> CoA + 3-Oxodecanoyl-CoA (R03778, EC 2.3.1.16). Catalysed by acetyl-CoA acyltransferase: CBR61_06235.
- 3-Oxooctanoyl-CoA <=> Hexanoyl-CoA + Acetyl-CoA. Hexanoyl-CoA + Acetyl-CoA <=> CoA + 3-Oxooctanoyl-CoA (R04747, EC 2.3.1.16). Catalysed by acetyl-CoA acyltransferase: CBR61_06235.
- 3-Oxohexanoyl-CoA <=> Butanoyl-CoA + Acetyl-CoA. Acetyl-CoA + Butanoyl-CoA <=> CoA + 3-Oxohexanoyl-CoA (R01177, EC 2.3.1.16, 2.3.1.9). Catalysed by acetyl-CoA C-acetyltransferase: CBR61_11125; acetyl-CoA acyltransferase: CBR61_06235.
- Acetoacetyl-CoA <=> Acetyl-CoA. 2 Acetyl-CoA <=> CoA + Acetoacetyl-CoA (R00238, EC 2.3.1.16, 2.3.1.9). Catalysed by acetyl-CoA C-acetyltransferase: CBR61_11125; acetyl-CoA acyltransferase: CBR61_06235.
- (25R)-3alpha,7alpha,12alpha-Trihydroxy-5beta-cholestan-26-oyl-CoA <=> (25S)-3alpha,7alpha,12alpha-Trihydroxy-5beta-cholestan-26-oyl-CoA (R08734, EC 5.1.99.4). Catalysed by alpha-methylacyl-CoA racemase: CBR61_16625.
- (25R)-3alpha,7alpha-Dihydroxy-5beta-cholestanoyl-CoA <=> (25S)-3alpha,7alpha-Dihydroxy-5beta-cholestanoyl-CoA (R08739, EC 5.1.99.4). Catalysed by alpha-methylacyl-CoA racemase: CBR61_16625.
- Acetyl-CoA <=> Malonyl-CoA. ATP + Acetyl-CoA + HCO3- <=> ADP + Orthophosphate + Malonyl-CoA (R00742, EC 6.4.1.2). Catalysed by acetyl-CoA carboxylase, biotin carboxylase subunit: accC (CBR61_07965); acetyl-CoA carboxylase biotin carboxyl carrier protein: accB (CBR61_07970).
- Propanoyl-CoA <=> (S)-Methylmalonyl-CoA. ATP + Propanoyl-CoA + HCO3- <=> ADP + Orthophosphate + (S)-Methylmalonyl-CoA (R01859, EC 6.4.1.3). Catalysed by propionyl-CoA carboxylase beta subunit: CBR61_09085.
- (S)-Methylmalonyl-CoA <=> (R)-Methylmalonyl-CoA. (R)-Methylmalonyl-CoA <=> (S)-Methylmalonyl-CoA (R02765, EC 5.1.99.1). Catalysed by methylmalonyl-CoA/ethylmalonyl-CoA epimerase: mce (CBR61_09095).
- 3-Oxo-OPC8-CoA <=> OPC6-CoA. OPC6-CoA + Acetyl-CoA <=> CoA + 3-Oxo-OPC8-CoA (R07891, EC 2.3.1.16). Catalysed by acetyl-CoA acyltransferase: CBR61_06235.
- 3-Oxo-OPC6-CoA <=> OPC4-CoA. OPC4-CoA + Acetyl-CoA <=> CoA + 3-Oxo-OPC6-CoA (R07895, EC 2.3.1.16). Catalysed by acetyl-CoA acyltransferase: CBR61_06235.
- 3-Oxo-OPC4-CoA <=> (+)-7-Isojasmonic acid CoA. (+)-7-Isojasmonic acid CoA + Acetyl-CoA <=> CoA + 3-Oxo-OPC4-CoA (R07899, EC 2.3.1.16). Catalysed by acetyl-CoA acyltransferase: CBR61_06235.
- (2S)-Ethylmalonyl-CoA <=> (2R)-Ethylmalonyl-CoA (R09979, EC 5.1.99.1). Catalysed by methylmalonyl-CoA/ethylmalonyl-CoA epimerase: mce.
- 2-Oxoglutarate <=> L-Glutamate. L-Glutamate + NADP+ + H2O <=> 2-Oxoglutarate + Ammonia + NADPH + H+ (R00248, EC 1.4.1.13). Catalysed by glutamate synthase (NADPH) small chain: gltD (CBR61_08965).
- Sedoheptulose 1,7-bisphosphate <=> Sedoheptulose 7-phosphate. Sedoheptulose 1,7-bisphosphate + H2O <=> Sedoheptulose 7-phosphate + Orthophosphate (R01845, EC 3.1.3.11, 3.1.3.37). Catalysed by fructose-1,6-bisphosphatase II / sedoheptulose-1,7-bisphosphatase: glpX.
- 5'-Methylthioadenosine <=> S-Methyl-5-thio-D-ribose 1-phosphate. 5'-Methylthioadenosine + Orthophosphate <=> Adenine + S-Methyl-5-thio-D-ribose 1-phosphate (R01402, EC 2.4.2.28). Catalysed by 5'-methylthioadenosine phosphorylase: mtnP (CBR61_03615).
- Uroporphyrinogen III <=> Precorrin 2. 2 S-Adenosyl-L-methionine + Uroporphyrinogen III <=> 2 S-Adenosyl-L-homocysteine + Precorrin 2 (R03194, EC 2.1.1.107). Catalysed by uroporphyrin-III C-methyltransferase: cobA (CBR61_06690).
- 5-Carboxyamino-1-(5-phospho-D-ribosyl)imidazole <=> 1-(5-Phospho-D-ribosyl)-5-amino-4-imidazolecarboxylate (R07405, EC 5.4.99.18). Catalysed by 5-(carboxyamino)imidazole ribonucleotide mutase: purE (CBR61_01450).
- 1-(5'-Phosphoribosyl)-5-amino-4-(N-succinocarboxamide)-imidazole <=> 1-(5'-Phosphoribosyl)-5-amino-4-imidazolecarboxamide. 1-(5'-Phosphoribosyl)-5-amino-4-(N-succinocarboxamide)-imidazole <=> Fumarate + 1-(5'-Phosphoribosyl)-5-amino-4-imidazolecarboxamide (R04559, EC 4.3.2.2). Catalysed by adenylosuccinate lyase: CBR61_11950.
- 15-cis-Phytoene <=> all-trans-Phytofluene. 15-cis-Phytoene + Acceptor <=> all-trans-Phytofluene + Reduced acceptor (R09692, EC 1.3.99.28, 1.3.99.29, 1.3.99.31). Catalysed by phytoene desaturase: CBR61_05175.
- all-trans-Phytofluene <=> all-trans-zeta-Carotene. all-trans-Phytofluene + Acceptor <=> all-trans-zeta-Carotene + Reduced acceptor (R04787, EC 1.3.99.28, 1.3.99.29, 1.3.99.31). Catalysed by phytoene desaturase: CBR61_05175.
- all-trans-zeta-Carotene <=> all-trans-Neurosporene. all-trans-zeta-Carotene + Reduced acceptor + Oxygen <=> all-trans-Neurosporene + 2 H2O + Acceptor (R04798, EC 1.3.99.26, 1.3.99.28, 1.3.99.31). Catalysed by phytoene desaturase: CBR61_05175.
- all-trans-Neurosporene <=> Lycopene. all-trans-Neurosporene + Reduced acceptor + Oxygen <=> Lycopene + Acceptor + 2 H2O (R04800, EC 1.3.99.26, 1.3.99.31). Catalysed by phytoene desaturase: CBR61_05175.
- Phosphoenolpyruvate <=> Pyruvate. ATP + Pyruvate <=> ADP + Phosphoenolpyruvate (R00200, EC 2.7.1.40). Catalysed by pyruvate kinase: pyk (CBR61_00150).
- Hydrogenobyrinate a,c diamide <=> Cob(II)yrinate a,c diamide. Hydrogenobyrinate a,c diamide + Cobalt ion + ATP + H2O <=> Cob(II)yrinate a,c diamide + Orthophosphate + ADP + H+ (R05227, EC 6.6.1.2). Catalysed by cobaltochelatase CobS: cobS (CBR61_07475); cobaltochelatase CobT: cobT (CBR61_13320).
- Glycine <=> L-Serine. 5,10-Methylenetetrahydrofolate + Glycine + H2O <=> Tetrahydrofolate + L-Serine (R00945, EC 2.1.2.1). Catalysed by glycine hydroxymethyltransferase: glyA (CBR61_10135).
- beta-D-Glucose 6-phosphate <=> D-Glucono-1,5-lactone 6-phosphate. beta-D-Glucose 6-phosphate + NAD+ <=> D-Glucono-1,5-lactone 6-phosphate + NADH + H+ (R10907, EC 1.1.1.363). Catalysed by glucose-6-phosphate 1-dehydrogenase: zwf.
- Coproporphyrinogen III <=> Protoporphyrinogen IX. Coproporphyrinogen III + 2 S-Adenosyl-L-methionine <=> Protoporphyrinogen IX + 2 CO2 + 2 L-Methionine + 2 5'-Deoxyadenosine (R06895, EC 1.3.98.3). Catalysed by oxygen-independent coproporphyrinogen III oxidase: hemN (CBR61_06090).
- 2-Phosphoglycolate <=> Glycolate. 2-Phosphoglycolate + H2O <=> Glycolate + Orthophosphate (R01334, EC 3.1.3.18). Catalysed by phosphoglycolate phosphatase: CBR61_13440.
- Glycine <=> Ammonia. Glycine + Tetrahydrofolate + NAD+ <=> 5,10-Methylenetetrahydrofolate + Ammonia + CO2 + NADH + H+ (R01221, EC 1.4.1.27). Catalysed by dihydrolipoyl dehydrogenase: lpdA; glycine cleavage system H protein: gcvH (CBR61_04960).
- GTP <=> 2,5-Diamino-6-(5-phospho-D-ribosylamino)pyrimidin-4(3H)-one. GTP + 4 H2O <=> Formate + 2,5-Diamino-6-(5-phospho-D-ribosylamino)pyrimidin-4(3H)-one + 2 Orthophosphate (R00425, EC 3.5.4.25). Catalysed by GTP cyclohydrolase II: ribA (CBR61_03205); 3,4-dihydroxy 2-butanone 4-phosphate synthase / GTP cyclohydrolase II: ribB (CBR61_10255).
- 2,5-Diamino-6-(5-phospho-D-ribosylamino)pyrimidin-4(3H)-one <=> 5-Amino-6-(5'-phosphoribosylamino)uracil. 2,5-Diamino-6-(5-phospho-D-ribosylamino)pyrimidin-4(3H)-one + H2O <=> 5-Amino-6-(5'-phosphoribosylamino)uracil + Ammonia (R03459, EC 3.5.4.26). Catalysed by diaminohydroxyphosphoribosylaminopyrimidine deaminase / 5-amino-6-(5-phosphoribosylamino)uracil reductase: ribD (CBR61_15890).
- 5-Amino-6-(5'-phosphoribosylamino)uracil <=> 5-Amino-6-(5'-phospho-D-ribitylamino)uracil. 5-Amino-6-(5'-phospho-D-ribitylamino)uracil + NADP+ <=> 5-Amino-6-(5'-phosphoribosylamino)uracil + NADPH + H+ (R03458, EC 1.1.1.193). Catalysed by diaminohydroxyphosphoribosylaminopyrimidine deaminase / 5-amino-6-(5-phosphoribosylamino)uracil reductase: ribD.
- D-Ribulose 5-phosphate <=> L-3,4-Dihydroxybutan-2-one 4-phosphate. D-Ribulose 5-phosphate <=> L-3,4-Dihydroxybutan-2-one 4-phosphate + Formate (R07281, EC 4.1.99.12). Catalysed by 3,4-dihydroxy 2-butanone 4-phosphate synthase: ribB (CBR61_05760); 3,4-dihydroxy 2-butanone 4-phosphate synthase / GTP cyclohydrolase II: ribB.
- 1-Deoxy-D-xylulose 5-phosphate + Iminoglycine + Thiocarboxy-[sulfur-carrier protein] <=> 2-[(2R,5Z)-2-Carboxy-4-methylthiazol-5(2H)-ylidene]ethyl phosphate. 1-Deoxy-D-xylulose 5-phosphate + Iminoglycine + Thiocarboxy-[sulfur-carrier protein] <=> 2-[(2R,5Z)-2-Carboxy-4-methylthiazol-5(2H)-ylidene]ethyl phosphate + Sulfur-carrier protein + 2 H2O (R10247, EC 2.8.1.10). Catalysed by thiazole synthase: thiS (CBR61_02210).
- Demethylmenaquinol <=> Menaquinol. Demethylmenaquinol + S-Adenosyl-L-methionine <=> Menaquinol + S-Adenosyl-L-homocysteine (R09736, EC 2.1.1.163). Catalysed by demethylmenaquinone methyltransferase / 2-methoxy-6-polyprenyl-1,4-benzoquinol methylase: ubiE (CBR61_16220).
- 2-Polyprenyl-6-hydroxyphenol <=> 2-Polyprenyl-6-methoxyphenol. 2-Polyprenyl-6-hydroxyphenol + S-Adenosyl-L-methionine <=> 2-Polyprenyl-6-methoxyphenol + S-Adenosyl-L-homocysteine (R08769, EC 2.1.1.222). Catalysed by 2-polyprenyl-6-hydroxyphenyl methylase / 3-demethylubiquinone-9 3-methyltransferase: CBR61_00205.
- 2-Methoxy-6-all-trans-polyprenyl-1,4-benzoquinol <=> 5-Methoxy-2-methyl-3-(all-trans-polyprenyl)benzene-1,4-diol. S-Adenosyl-L-methionine + 2-Methoxy-6-all-trans-polyprenyl-1,4-benzoquinol <=> S-Adenosyl-L-homocysteine + 5-Methoxy-2-methyl-3-(all-trans-polyprenyl)benzene-1,4-diol (R09737, EC 2.1.1.201). Catalysed by demethylmenaquinone methyltransferase / 2-methoxy-6-polyprenyl-1,4-benzoquinol methylase: ubiE.
- 5-Methoxy-2-methyl-3-(all-trans-polyprenyl)benzene-1,4-diol <=> 3-Demethylubiquinol. 5-Methoxy-2-methyl-3-(all-trans-polyprenyl)benzene-1,4-diol + Reduced acceptor + Oxygen <=> 3-Demethylubiquinol + Acceptor + H2O (R12067, EC 1.14.99.60). Catalysed by 3-demethoxyubiquinol 3-hydroxylase: CBR61_01785.
- 3-Demethylubiquinol <=> Ubiquinol. S-Adenosyl-L-methionine + 3-Demethylubiquinol <=> S-Adenosyl-L-homocysteine + Ubiquinol (R12657, EC 2.1.1.64). Catalysed by 2-polyprenyl-6-hydroxyphenyl methylase / 3-demethylubiquinone-9 3-methyltransferase: CBR61_00205.
- 4-Phospho-L-aspartate <=> L-Aspartate 4-semialdehyde. L-Aspartate 4-semialdehyde + Orthophosphate + NADP+ <=> 4-Phospho-L-aspartate + NADPH + H+ (R02291, EC 1.2.1.11). Catalysed by aspartate-semialdehyde dehydrogenase: CBR61_11805.
- 2,3,4,5-Tetrahydrodipicolinate <=> N-Succinyl-2-L-amino-6-oxoheptanedioate. Succinyl-CoA + 2,3,4,5-Tetrahydrodipicolinate + H2O <=> CoA + N-Succinyl-2-L-amino-6-oxoheptanedioate (R04365, EC 2.3.1.117). Catalysed by 2,3,4,5-tetrahydropyridine-2,6-dicarboxylate N-succinyltransferase: dapD (CBR61_05300).
- L-Cystathionine <=> L-Homocysteine. L-Cystathionine + H2O <=> L-Homocysteine + Ammonia + Pyruvate (R01286, EC 4.4.1.13). Catalysed by cysteine-S-conjugate beta-lyase: metC (CBR61_06700).
- 3-Oxoadipyl-CoA <=> Succinyl-CoA. Succinyl-CoA + Acetyl-CoA <=> CoA + 3-Oxoadipyl-CoA (R00829, EC 2.3.1.16). Catalysed by acetyl-CoA acyltransferase: CBR61_06235.
- 3-Hydroxy-L-kynurenine <=> 3-Hydroxyanthranilate. 3-Hydroxy-L-kynurenine + H2O <=> 3-Hydroxyanthranilate + L-Alanine (R02668, EC 3.7.1.3). Catalysed by kynureninase: kynU (CBR61_00900).
- Quinolinate <=> Nicotinate D-ribonucleotide. Nicotinate D-ribonucleotide + Diphosphate + CO2 <=> Quinolinate + 5-Phospho-alpha-D-ribose 1-diphosphate (R03348, EC 2.4.2.19). Catalysed by nicotinate-nucleotide pyrophosphorylase (carboxylating): nadC (CBR61_02815).
- Deamino-NAD+ <=> NAD+. ATP + Deamino-NAD+ + L-Glutamine + H2O <=> AMP + Diphosphate + NAD+ + L-Glutamate (R00257, EC 6.3.5.1). Catalysed by NAD+ synthase (glutamine-hydrolysing): CBR61_12650.
- (Z)-But-2-ene-1,2,3-tricarboxylate <=> (2S,3R)-3-Hydroxybutane-1,2,3-tricarboxylate. (2S,3R)-3-Hydroxybutane-1,2,3-tricarboxylate <=> (Z)-But-2-ene-1,2,3-tricarboxylate + H2O (R04425, EC 4.2.1.99). Catalysed by aconitate hydratase A / 2-methylisocitrate dehydratase: acnA.
- L-Leucine <=> 4-Methyl-2-oxopentanoate. L-Leucine + 2-Oxoglutarate <=> 4-Methyl-2-oxopentanoate + L-Glutamate (R01090, EC 2.6.1.42). Catalysed by branched-chain amino acid aminotransferase: CBR61_12610.
- 4-Methyl-2-oxopentanoate + Thiamin diphosphate <=> 3-Methyl-1-hydroxybutyl-ThPP + CO2 (R07601, EC 1.2.4.4). Catalysed by 2-oxoisovalerate dehydrogenase E1 component subunit alpha: CBR61_09680.
- 3-Methyl-1-hydroxybutyl-ThPP + Enzyme N6-(lipoyl)lysine <=> [Dihydrolipoyllysine-residue (2-methylpropanoyl)transferase] S-(3-methylbutanoyl)dihydrolipoyllysine + Thiamin diphosphate (R07602, EC 1.2.4.4). Catalysed by 2-oxoisovalerate dehydrogenase E1 component subunit alpha: CBR61_09680.
- [Dihydrolipoyllysine-residue (2-methylpropanoyl)transferase] S-(3-methylbutanoyl)dihydrolipoyllysine <=> 3-Methylbutanoyl-CoA + Enzyme N6-(dihydrolipoyl)lysine. 3-Methylbutanoyl-CoA + Enzyme N6-(dihydrolipoyl)lysine <=> CoA + [Dihydrolipoyllysine-residue (2-methylpropanoyl)transferase] S-(3-methylbutanoyl)dihydrolipoyllysine (R04097, EC 2.3.1.168). Catalysed by 2-oxoisovalerate dehydrogenase E2 component (dihydrolipoyl transacylase): CBR61_09690.
- Glycine <=> 5-Aminolevulinate. Succinyl-CoA + Glycine <=> 5-Aminolevulinate + CoA + CO2 (R00830, EC 2.3.1.37). Catalysed by 5-aminolevulinate synthase: hemA (CBR61_08985), hemA (CBR61_15060).
- N-Acetyl-L-glutamate <=> N-Acetyl-L-glutamate 5-phosphate. ATP + N-Acetyl-L-glutamate <=> ADP + N-Acetyl-L-glutamate 5-phosphate (R02649, EC 2.7.2.8). Catalysed by acetylglutamate kinase: argB (CBR61_03520).
- N-Acetyl-L-glutamate 5-phosphate <=> N-Acetyl-L-glutamate 5-semialdehyde. N-Acetyl-L-glutamate 5-semialdehyde + Orthophosphate + NADP+ <=> N-Acetyl-L-glutamate 5-phosphate + NADPH + H+ (R03443, EC 1.2.1.38). Catalysed by N-acetyl-gamma-glutamyl-phosphate reductase: argC (CBR61_06435).
- 3-Methyl-2-oxobutanoic acid <=> 2-Dehydropantoate. 5,10-Methylenetetrahydrofolate + 3-Methyl-2-oxobutanoic acid + H2O <=> Tetrahydrofolate + 2-Dehydropantoate (R01226, EC 2.1.2.11). Catalysed by 3-methyl-2-oxobutanoate hydroxymethyltransferase: panB (CBR61_09850).
- 7-Carboxy-7-carbaguanine <=> 7-Cyano-7-carbaguanine. 2 ATP + Ammonia + 7-Carboxy-7-carbaguanine <=> 2 AMP + 2 Diphosphate + 7-Cyano-7-carbaguanine (R09978, EC 6.3.4.20). Catalysed by 7-cyano-7-deazaguanine synthase: queC (CBR61_01010).
- Shikimate 3-phosphate <=> 5-O-(1-Carboxyvinyl)-3-phosphoshikimate. Phosphoenolpyruvate + Shikimate 3-phosphate <=> Orthophosphate + 5-O-(1-Carboxyvinyl)-3-phosphoshikimate (R03460, EC 2.5.1.19). Catalysed by 3-phosphoshikimate 1-carboxyvinyltransferase: aroA (CBR61_11865).
- Acetate <=> Acetyl-CoA. ATP + Acetate + CoA <=> AMP + Diphosphate + Acetyl-CoA (R00235, EC 6.2.1.1). Catalysed by acetyl-CoA synthetase: acs (CBR61_06150).
- L-Gulonate <=> L-Gulono-1,4-lactone. L-Gulono-1,4-lactone + H2O <=> L-Gulonate (R02933, EC 3.1.1.17). Catalysed by gluconolactonase: CBR61_04990.
- 5,10-Methylenetetrahydrofolate <=> 5-Methyltetrahydrofolate. 5-Methyltetrahydrofolate + NAD+ <=> 5,10-Methylenetetrahydrofolate + NADH + H+ (R07168, EC 1.5.1.54). Catalysed by methylenetetrahydrofolate reductase (NADH): metF (CBR61_04930).
- 2-Oxo-3-hydroxy-4-phosphobutanoate <=> O-Phospho-4-hydroxy-L-threonine. O-Phospho-4-hydroxy-L-threonine + 2-Oxoglutarate <=> 2-Oxo-3-hydroxy-4-phosphobutanoate + L-Glutamate (R05085, EC 2.6.1.52). Catalysed by phosphoserine aminotransferase: CBR61_06890.
- Thiamin monophosphate <=> Thiamine. Thiamin monophosphate + H2O <=> Thiamine + Orthophosphate (R02135, EC 3.1.3.1). Catalysed by alkaline phosphatase: CBR61_03195.
- N-Carbamoyl-L-aspartate <=> (S)-Dihydroorotate. (S)-Dihydroorotate + H2O <=> N-Carbamoyl-L-aspartate (R01993, EC 3.5.2.3). Catalysed by dihydroorotase: CBR61_07645.
- Orotidine 5'-phosphate <=> UMP. Orotidine 5'-phosphate <=> UMP + CO2 (R00965, EC 4.1.1.23). Catalysed by orotidine-5'-phosphate decarboxylase: pyrF (CBR61_11960).
- Dethiobiotin <=> Biotin. Dethiobiotin + Sulfur donor + 2 S-Adenosyl-L-methionine + 2 e- + 2 H+ <=> Biotin + 2 L-Methionine + 2 5'-Deoxyadenosine (R01078, EC 2.8.1.6). Catalysed by biotin synthase: bioB (CBR61_09110).
- dUMP <=> dTMP. dUMP + 5,10-Methylenetetrahydrofolate <=> Dihydrofolate + dTMP (R02101, EC 2.1.1.45). Catalysed by thymidylate synthase: thyA (CBR61_09675).
- dTMP <=> dTDP. ATP + dTMP <=> ADP + dTDP (R02094, EC 2.7.4.9). Catalysed by dTMP kinase: tmk (CBR61_10720).
- Chorismate <=> Anthranilate. Chorismate + Ammonia <=> Anthranilate + Pyruvate + H2O (R00985, EC 4.1.3.27). Catalysed by anthranilate synthase component I: trpE (CBR61_10940).
- Chorismate <=> Anthranilate. Chorismate + L-Glutamine <=> Anthranilate + Pyruvate + L-Glutamate (R00986, EC 4.1.3.27). Catalysed by anthranilate synthase component I: trpE.
- (2R)-3-Sulfolactate <=> 3-Sulfopyruvate. (2R)-3-Sulfolactate + NAD+ <=> 3-Sulfopyruvate + NADH + H+ (R07136, EC 1.1.1.37). Catalysed by malate dehydrogenase: mdh.
- 4-Maleylacetoacetate <=> 4-Fumarylacetoacetate (R03181, EC 5.2.1.2). Catalysed by maleylacetoacetate isomerase: maiA (CBR61_13770).
- 3-Oxopropanoate <=> Acetyl-CoA. 3-Oxopropanoate + CoA + NAD+ <=> Acetyl-CoA + CO2 + NADH + H+ (R00705, EC 1.2.1.18, 1.2.1.27). Catalysed by malonate-semialdehyde dehydrogenase (acetylating) / methylmalonate-semialdehyde dehydrogenase: mmsA (CBR61_04985).
- 3-Oxopropanoate <=> Acetyl-CoA. 3-Oxopropanoate + CoA + NADP+ <=> Acetyl-CoA + CO2 + NADPH + H+ (R00706, EC 1.2.1.18). Catalysed by malonate-semialdehyde dehydrogenase (acetylating) / methylmalonate-semialdehyde dehydrogenase: mmsA.
- O-Phospho-L-homoserine <=> L-Threonine. O-Phospho-L-homoserine + H2O <=> L-Threonine + Orthophosphate (R01466, EC 4.2.3.1). Catalysed by threonine synthase: CBR61_07565.
- Palmitoyl-CoA <=> 3-Dehydrosphinganine. Palmitoyl-CoA + L-Serine <=> 3-Dehydrosphinganine + CoA + CO2 (R01281, EC 2.3.1.50). Catalysed by serine palmitoyltransferase: CBR61_00980.
- Acetoacetate <=> (R)-3-Hydroxybutanoate. (R)-3-Hydroxybutanoate + NAD+ <=> Acetoacetate + NADH + H+ (R01361, EC 1.1.1.30). Catalysed by 3-hydroxybutyrate dehydrogenase: CBR61_00810.
- L-Arginine <=> N2-Succinyl-L-arginine. Succinyl-CoA + L-Arginine <=> CoA + N2-Succinyl-L-arginine (R00832, EC 2.3.1.109). Catalysed by arginine N-succinyltransferase: CBR61_13555.
- N-Succinyl-L-glutamate 5-semialdehyde <=> N-Succinyl-L-glutamate. N-Succinyl-L-glutamate 5-semialdehyde + NAD+ + H2O <=> N-Succinyl-L-glutamate + NADH + H+ (R05049, EC 1.2.1.71). Catalysed by succinylglutamic semialdehyde dehydrogenase: astD (CBR61_07660).
- GTP <=> (8S)-3',8-Cyclo-7,8-dihydroguanosine 5'-triphosphate. GTP + S-Adenosyl-L-methionine + Reduced acceptor <=> (8S)-3',8-Cyclo-7,8-dihydroguanosine 5'-triphosphate + 5'-Deoxyadenosine + L-Methionine + Acceptor (R09394, EC 4.1.99.22). Catalysed by GTP 3',8-cyclase: moaA (CBR61_07590).
- (8S)-3',8-Cyclo-7,8-dihydroguanosine 5'-triphosphate <=> Precursor Z. (8S)-3',8-Cyclo-7,8-dihydroguanosine 5'-triphosphate + H2O <=> Precursor Z + Diphosphate (R11372, EC 4.6.1.17). Catalysed by cyclic pyranopterin monophosphate synthase: moaC (CBR61_10965).
- Molybdopterin <=> Adenylated molybdopterin. ATP + Molybdopterin <=> Diphosphate + Adenylated molybdopterin (R09726, EC 2.7.7.75). Catalysed by molybdopterin adenylyltransferase: moaB (CBR61_11340).
- L-Glutamate + L-Cysteine <=> gamma-L-Glutamyl-L-cysteine. ATP + L-Glutamate + L-Cysteine <=> ADP + Orthophosphate + gamma-L-Glutamyl-L-cysteine (R00894, EC 6.3.2.2). Catalysed by glutamate---cysteine ligase: CBR61_07700.
- L-Histidine <=> Hercynine. L-Histidine + 3 S-Adenosyl-L-methionine + H+ <=> Hercynine + 3 S-Adenosyl-L-homocysteine (R01169, EC 2.1.1.44). Catalysed by L-histidine Nalpha-methyltransferase: egtD (CBR61_13050).
- UTP <=> CTP. ATP + UTP + Ammonia <=> ADP + Orthophosphate + CTP (R00571, EC 6.3.4.2). Catalysed by CTP synthase: CBR61_10920.
- UTP <=> CTP. ATP + UTP + L-Glutamine + H2O <=> ADP + Orthophosphate + CTP + L-Glutamate (R00573, EC 6.3.4.2). Catalysed by CTP synthase: CBR61_10920.
- N-Acetylputrescine <=> N4-Acetylaminobutanal. N-Acetylputrescine + H2O + Oxygen <=> N4-Acetylaminobutanal + Ammonia + Hydrogen peroxide (R04025, EC 1.4.3.4). Catalysed by monoamine oxidase: CBR61_08735.
- Dihydrolipoylprotein <=> Lipoylprotein. Dihydrolipoylprotein + NAD+ <=> Lipoylprotein + NADH + H+ (R03815, EC 1.8.1.4). Catalysed by dihydrolipoyl dehydrogenase: lpdA.
- alpha-D-Galactose <=> alpha-D-Galactose 1-phosphate. ATP + alpha-D-Galactose <=> ADP + alpha-D-Galactose 1-phosphate (R01092, EC 2.7.1.6). Catalysed by galactokinase: galK (CBR61_04920).
- 4-Amino-5-hydroxymethyl-2-methylpyrimidine <=> 4-Amino-2-methyl-5-(phosphooxymethyl)pyrimidine. ATP + 4-Amino-5-hydroxymethyl-2-methylpyrimidine <=> ADP + 4-Amino-2-methyl-5-(phosphooxymethyl)pyrimidine (R03471, EC 2.7.1.49). Catalysed by hydroxymethylpyrimidine/phosphomethylpyrimidine kinase: thiD.
- delta-Carotene <=> alpha-Carotene (R06962, EC 5.5.1.19). Catalysed by lycopene beta-cyclase: crtY.
- 3-(Methylthio)propanoyl-CoA <=> 3-(Methylthio)acryloyl-CoA. 3-(Methylthio)propanoyl-CoA + Acceptor <=> 3-(Methylthio)acryloyl-CoA + Reduced acceptor (R11130, EC 1.3.99.41). Catalysed by 3-(methylsulfanyl)propanoyl-CoA dehydrogenase: CBR61_01965.
- Hexadecanoic acid <=> Palmitoyl-CoA. ATP + Hexadecanoic acid + CoA <=> AMP + Palmitoyl-CoA + Diphosphate (R01280, EC 6.2.1.3). Catalysed by long-chain-fatty-acid---CoA ligase: CBR61_01835.
- Ubiquinone + NADH + H+ => Ubiquinol + NAD+. Ubiquinone + NADH + H+ + 4 H+ <=> Ubiquinol + NAD+ + 4 H+ (R11945, EC 7.1.1.2). Catalysed by NADH-quinone oxidoreductase subunit A: CBR61_11115; NADH-quinone oxidoreductase subunit B: CBR61_11110; NADH-quinone oxidoreductase subunit D: CBR61_11100; NADH-quinone oxidoreductase subunit F: CBR61_11090; NADH-quinone oxidoreductase subunit I: CBR61_11070; NADH-quinone oxidoreductase subunit M: CBR61_11050; NADH-quinone oxidoreductase subunit N: CBR61_11045.
- Thiosulfate <=> Sulfate. Thiosulfate + 5 H2O + 8 Ferricytochrome c <=> 2 Sulfate + 8 Ferrocytochrome c + 10 H+ (R10151). Catalysed by sulfur-oxidizing protein SoxY: CBR61_06015.
- 2-Oxoadipate <=> Glutaryl-CoA. 2-Oxoadipate + CoA + NAD+ <=> Glutaryl-CoA + CO2 + NADH + H+ (R01933, EC 1.2.1.-). Catalysed by dihydrolipoyl dehydrogenase: lpdA.
- Malonyl-[acyl-carrier protein] + Hexadecanoyl-[acp] <=> 3-Oxostearoyl-[acp]. Hexadecanoyl-[acp] + Malonyl-[acyl-carrier protein] <=> 3-Oxostearoyl-[acp] + Acyl-carrier protein + CO2 (R07762, EC 2.3.1.179). Catalysed by 3-oxoacyl-[acyl-carrier-protein] synthase II: fabF.
- 3-Oxostearoyl-[acp] <=> (3R)-3-Hydroxyoctadecanoyl-[acyl-carrier protein]. 3-Oxostearoyl-[acp] + NADPH + H+ <=> (3R)-3-Hydroxyoctadecanoyl-[acyl-carrier protein] + NADP+ (R07763, EC 1.1.1.100). Catalysed by 3-oxoacyl-[acyl-carrier protein] reductase: fabG, CBR61_14845.
- (3R)-3-Hydroxyoctadecanoyl-[acyl-carrier protein] <=> (2E)-Octadecenoyl-[acp]. (3R)-3-Hydroxyoctadecanoyl-[acyl-carrier protein] <=> (2E)-Octadecenoyl-[acp] + H2O (R07764, EC 2.3.1.-, 4.2.1.-). Catalysed by 3-hydroxyacyl-[acyl-carrier-protein] dehydratase: fabZ.
- Retinol <=> Retinal. Retinol + NAD+ <=> Retinal + NADH + H+ (R02124, EC 1.1.1.1). Catalysed by S-(hydroxymethyl)glutathione dehydrogenase / alcohol dehydrogenase: CBR61_03875, CBR61_05310.
- Propanoyl-CoA <=> 2-Methylacetoacetyl-CoA. Propanoyl-CoA + Acetyl-CoA <=> CoA + 2-Methylacetoacetyl-CoA (R00927, EC 2.3.1.16). Catalysed by acetyl-CoA acyltransferase: CBR61_06235.
- Propanoyl-CoA <=> Enzyme N6-(S-propyldihydrolipoyl)lysine. Propanoyl-CoA + Enzyme N6-(dihydrolipoyl)lysine <=> CoA + Enzyme N6-(S-propyldihydrolipoyl)lysine (R10998, EC 2.3.1.168). Catalysed by 2-oxoisovalerate dehydrogenase E2 component (dihydrolipoyl transacylase): CBR61_09690.
- L-Glutamate <=> L-Glutamine. L-Glutamine + H2O <=> L-Glutamate + Ammonia (R00256, EC 6.3.5.5). Catalysed by carbamoyl-phosphate synthase large subunit: CBR61_10195.
